Transport, extracellular in an organism or community that the file does not name
Subsystem of SRR9205751.asm1 (Gibbons-Lab/2021_microbiome_course_data), a genome-scale metabolic model of an organism or community that the file does not name. It holds 41 reactions and 30 genes.
The model file names no subsystems; reactions are grouped by the subsystem or pathway that their identifiers have in BiGG, VMH, KEGG or MetaCyc, so a group may be only a fragment of its pathway.

- L Arabinitol [extracellular space] <-> L Arabinitol [cytosol]. L arabinitol transport via passive diffusion, no gene assigned. MetaNetX MNXR95190.
- Acetaldehyde [extracellular space] <-> Acetaldehyde [cytosol]. Acetaldehyde reversible transport, spontaneous (no gene). MetaNetX MNXR95212.
- L-Alanine [extracellular space] + H+ [extracellular space] -> L-Alanine [cytosol] + H+ [cytosol]. L alanine reversible transport via proton symport, encoded by k141_31_67. Rhea 29443, 29444; MetaNetX MNXR95704.
- L-Alanine [extracellular space] + Sodium [extracellular space] -> L-Alanine [cytosol] + Sodium [cytosol]. Alanine-Sodium symporter, encoded by k141_31_67 or k141_38_152. Rhea 29283, 29284; MetaNetX MNXR95692.
- L-Asparagine [extracellular space] + Sodium [extracellular space] -> L-Asparagine [cytosol] + Sodium [cytosol]. L-asparagine transport in via sodium symport, encoded by k141_38_152. MetaNetX MNXR96057.
- Benzoate [extracellular space] <-> Benzoate [cytosol]. Benzoate transport (diffusion), spontaneous (no gene). Rhea 32811, 32812; MetaNetX MNXR96370.
- ATP [cytosol] + 2 Calcium [cytosol] + H2O [cytosol] -> ADP [cytosol] + 2 Calcium [extracellular space] + H+ [extracellular space] + Phosphate [cytosol]. CAATPS, encoded by k141_90_91. MetaNetX MNXR96438.
- CO2 [extracellular space] <-> CO2 [cytosol]. CO2 transporter via diffusion, spontaneous (no gene). MetaNetX MNXR96810.
- ATP [cytosol] + Deoxyribose [extracellular space] + H2O [cytosol] -> ADP [cytosol] + Deoxyribose [cytosol] + H+ [cytosol] + Phosphate [cytosol]. Deoxyribose transport via ABC system, encoded by k141_110_69. MetaNetX MNXR97782.
- H+ [extracellular space] + D-Lactate [extracellular space] -> H+ [cytosol] + D-Lactate [cytosol]. D lactate transport via proton symport, encoded by k141_30_108. MetaNetX MNXR97838.
- Fe2+ [extracellular space] -> Fe2+ [cytosol]. Iron  II  transport, encoded by k141_110_78 or k141_117_147 or k141_31_62 or k141_60_20. Rhea 28486, 28487; MetaNetX MNXR99505.
- Glycolaldehyde [extracellular space] <-> Glycolaldehyde [cytosol]. Glycoaldehydye reversible transport, no gene assigned. MetaNetX MNXR100061.
- D-Glucose [extracellular space] + H+ [extracellular space] -> D-Glucose [cytosol] + H+ [cytosol]. D-glucose transport in via proton symport, encoded by k141_28_19 or k141_38_98. MetaNetX MNXR100238.
- D-Glyceraldehyde [extracellular space] <-> D-Glyceraldehyde [cytosol]. Glyceraldehyde facilitated diffusion, encoded by k141_60_58. MetaNetX MNXR100311.
- Glycolate [extracellular space] <-> Glycolate [cytosol]. Glycolate transport via diffusion, no gene assigned. Rhea 29447, 29448; MetaNetX MNXR100333.
- Glycolate [extracellular space] + H+ [extracellular space] -> Glycolate [cytosol] + H+ [cytosol]. Glycolate transport via proton symport, reversible, encoded by k141_30_108. Rhea 29411, 29412; MetaNetX MNXR100334.
- Glycerol [cytosol] <-> Glycerol [extracellular space]. Glycerol transport via channel, encoded by k141_60_58. Rhea 29675, 29676; MetaNetX MNXR100343.
- Glycine [extracellular space] + H+ [extracellular space] -> Glycine [cytosol] + H+ [cytosol]. Glycine reversible transport via proton symport, encoded by k141_31_67. Rhea 28899, 28900; MetaNetX MNXR100368.
- Glycine [extracellular space] + Sodium [extracellular space] -> Glycine [cytosol] + Sodium [cytosol]. Glycine transport via sodium symport, encoded by k141_38_152. MetaNetX MNXR100351.
- Guanine [extracellular space] <-> Guanine [cytosol]. Guanine transport, encoded by k141_99_105. MetaNetX MNXR100465.
- H2O [extracellular space] <-> H2O [cytosol]. H2O transport via diffusion, encoded by k141_100_115 or k141_28_19 or k141_60_58 (can also be spontaneous). Rhea 29667, 29668; MetaNetX MNXR98641.
- H+ [extracellular space] + Potassium [extracellular space] -> H+ [cytosol] + Potassium [cytosol]. Potassium reversible transport  via proton symport, encoded by k141_33_16 or (k141_33_16 and k141_88_93). Rhea 28490, 28491; MetaNetX MNXR100951.
- H+ [extracellular space] + Lactose [extracellular space] -> H+ [cytosol] + Lactose [cytosol]. Lactose transport via proton symport, no gene assigned. Rhea 28867, 28868; MetaNetX MNXR101025.
- H+ [extracellular space] + L-Lactate [extracellular space] -> H+ [cytosol] + L-Lactate [cytosol]. L lactate reversible transport via proton symport, encoded by k141_30_108. Rhea 29415, 29416; MetaNetX MNXR101277.
- H+ [extracellular space] + D-Mannose [extracellular space] -> H+ [cytosol] + D-Mannose [cytosol]. D mannose transport in via proton symport, encoded by k141_28_99. MetaNetX MNXR101403.
- Sodium [extracellular space] -> Sodium [cytosol]. Sodium transport (uniport), encoded by k141_28_19 or k141_28_8. Rhea 34963, 34964; MetaNetX MNXR101804.
- H+ [extracellular space] + Sodium [cytosol] -> H+ [cytosol] + Sodium [extracellular space]. Sodium proton antiporter  HNA is 11, encoded by k141_33_98 or k141_66_107 or k141_82_87. Rhea 29419, 29420; MetaNetX MNXR101803.
- Ammonium [extracellular space] <-> Ammonium [cytosol]. Ammonia reversible transport, encoded by k141_88_100. Rhea 28747, 28748; MetaNetX MNXR101950.
- Nitric oxide [extracellular space] <-> Nitric oxide [cytosol]. NO transport (diffusion), no gene assigned. MetaNetX MNXR101998.
- Octadecenoate (n-C18:1) [extracellular space] <-> Octadecenoate (n-C18:1) [cytosol]. Octadecenoate  n C181  transport in via uniport, no gene assigned. Rhea 33655, 33656; MetaNetX MNXR99110.
- Protoheme [extracellular space] <-> Protoheme [cytosol]. Heme transport, no gene assigned. MetaNetX MNXR102625.
- H+ [extracellular space] + Phosphate [extracellular space] -> H+ [cytosol] + Phosphate [cytosol]. Phosphate reversible transport via symport, encoded by k141_33_46 or k141_83_106. Rhea 29939, 29940; MetaNetX MNXR102872.
- H+ [extracellular space] + L-Proline [extracellular space] -> H+ [cytosol] + L-Proline [cytosol]. L proline reversible transport via proton symport, encoded by k141_16_8. Rhea 28963, 28964; MetaNetX MNXR103211.
- Sodium [extracellular space] + L-Proline [extracellular space] -> Sodium [cytosol] + L-Proline [cytosol]. Na+/Proline-L symporter, encoded by k141_28_8. Rhea 28967, 28968; MetaNetX MNXR103197.
- Ornithine [cytosol] + Putrescine [extracellular space] <-> Ornithine [extracellular space] + Putrescine [cytosol]. Putrescine/ornithine antiporter, no gene assigned. Rhea 28827, 28828; MetaNetX MNXR103336.
- H+ [extracellular space] + Spermidine [cytosol] -> H+ [cytosol] + Spermidine [extracellular space]. Spermidine transport in via proton antiport, no gene assigned. Rhea 28735, 28736; MetaNetX MNXR104497.
- H+ [extracellular space] + Succinate [extracellular space] -> H+ [cytosol] + Succinate [cytosol]. Succinate transport via proton symport, encoded by k141_6_412. MetaNetX MNXR104622.
- Thymine [extracellular space] <-> Thymine [cytosol]. Thymine reversible transport via facilated diffusion, encoded by k141_99_105. MetaNetX MNXR104853.
- Uracil [extracellular space] <-> Uracil [cytosol]. Uracil transport via facilated diffusion, encoded by k141_88_285 or k141_99_105. Rhea 27318, 27319; MetaNetX MNXR105147.
- Urea [extracellular space] <-> Urea [cytosol]. Urea transport via facilitate diffusion, encoded by k141_28_19 or k141_28_8 or k141_60_58 or k141_93_51. Rhea 32799, 32800; MetaNetX MNXR105156.
- D-Xylose [extracellular space] <-> D-Xylose [cytosol]. D xylose reversible transport, encoded by k141_103_144 or k141_6_165. MetaNetX MNXR105270.